Model Exported from COBRA Toolbox (ashi198/GSMM_internship): Ubiquinone and other terpenoid-quinone biosynthesis
Organism: an organism or community that the file does not name
20 reactions and 26 genes.

reaction | equation | compartment | EC | gene rule | PMID
L-tyrosine:2-oxoglutarate aminotransferase | 2-Oxoglutarate + L-Tyrosine <-> L-Glutamate + 3-(4-Hydroxyphenyl)pyruvate | unknownCompartment1 | - | WP_017110067.1 or WP_102299537.1 or WP_017108210.1 or WP_065105784.1 or WP_102295757.1 | -
4-Hydroxyphenylpyruvate:oxygen oxidoreductase (hydroxylating,decarboxylating) | Oxygen + 3-(4-Hydroxyphenyl)pyruvate <-> CO2 + Homogentisate | unknownCompartment1 | - | WP_017100488.1 | -
(R)-3-(4-hydroxyphenyl)lactate:NAD+ 2-oxidoreductase | NAD+ + (R)-3-(4-Hydroxyphenyl)lactate <-> NADH + H+ + 3-(4-Hydroxyphenyl)pyruvate | unknownCompartment1 | - | WP_017081793.1 or WP_009845879.1 | -
(R)-3-(4-hydroxyphenyl)lactate:NADP+ 2-oxidoreductase | NADP+ + (R)-3-(4-Hydroxyphenyl)lactate <-> NADPH + H+ + 3-(4-Hydroxyphenyl)pyruvate | unknownCompartment1 | - | WP_009845879.1 | -
4-Hydroxybenzoyl-CoA hydrolase | H2O + 4-Hydroxybenzoyl-CoA <-> CoA + 4-Hydroxybenzoate | unknownCompartment1 | - | WP_017105747.1 | -
chorismate pyruvate-lyase (4-hydroxybenzoate-forming) | Pyruvate + 4-Hydroxybenzoate <-> Chorismate | unknownCompartment1 | - | WP_165689586.1 | -
chorismate hydroxymutase | Chorismate <-> Isochorismate | unknownCompartment1 | - | WP_102296029.1 | -
2-succinyl-5-enolpyruvyl-6-hydroxy-3-cyclohexene-1-carboxylate synthase | 2-Oxoglutarate + Isochorismate <-> CO2 + 2-Succinyl-5-enolpyruvyl-6-hydroxy-3-cyclohexene-1-carboxylate | unknownCompartment1 | - | WP_102296027.1 | -
2-succinyl-6-hydroxy-2,4-cyclohexadiene-1-carboxylate synthase | 2-Succinyl-5-enolpyruvyl-6-hydroxy-3-cyclohexene-1-carboxylate <-> Pyruvate + (1R,6R)-6-Hydroxy-2-succinylcyclohexa-2,4-diene-1-carboxylate | unknownCompartment1 | - | WP_102296025.1 | -
(1R,6R)-6-hydroxy-2-succinylcyclohexa-2,4-diene-1-carboxylate hydrolyase (2-succinylbenzoate-forming) | H2O + 2-Succinylbenzoate <-> (1R,6R)-6-Hydroxy-2-succinylcyclohexa-2,4-diene-1-carboxylate | unknownCompartment1 | - | WP_017110063.1 | -
NADH:menaquinone oxidoreductase | NADH + H+ + Menaquinone <-> NAD+ + Menaquinol | unknownCompartment1 | - | WP_102364407.1 | -
S-adenosyl-L-methione:demethylmenaquinol methyltransferase | S-Adenosyl-L-methionine + Demethylmenaquinol <-> S-Adenosyl-L-homocysteine + Menaquinol | unknownCompartment1 | - | WP_009848055.1 | -
S-adenosyl-L-methionine:2-phytyl-1,4-naphthoquinol C-methyltransferase | S-Adenosyl-L-methionine + Demethylphylloquinol <-> S-Adenosyl-L-homocysteine + Phylloquinol | unknownCompartment1 | - | WP_009848055.1 | -
NADH:phylloquinone oxidoreductase | NADH + H+ + Phylloquinone <-> NAD+ + Phylloquinol | unknownCompartment1 | - | WP_102364407.1 | -
O-Succinylbenzoate:CoA ligase (AMP-forming) | ATP + CoA + 2-Succinylbenzoate <-> Diphosphate + AMP + 2-Succinylbenzoyl-CoA | unknownCompartment1 | - | WP_102296022.1 | -
4-(2-carboxyphenyl)-4-oxobutanoyl-CoA dehydratase (cyclizing) | 2-Succinylbenzoyl-CoA <-> H2O + 1,4-Dihydroxy-2-naphthoyl-CoA | unknownCompartment1 | - | WP_010439547.1 | -
1,4-dihydroxy-2-naphthoyl-CoA hydrolase | H2O + 1,4-Dihydroxy-2-naphthoyl-CoA <-> CoA + 1,4-Dihydroxy-2-naphthoate | unknownCompartment1 | - | WP_004730936.1 | -
all-trans-polyprenyl-diphosphate:1,4-dihydroxy-2-naphthoate polyprenyltransferase | 1,4-Dihydroxy-2-naphthoate + all-trans-Polyprenyl diphosphate <-> CO2 + Diphosphate + Demethylmenaquinol | unknownCompartment1 | - | WP_017104628.1 | -
6-amino-6-deoxyfutalosine ribohydrolase | H2O + 6-Amino-6-deoxyfutalosine <-> Adenine + Dehypoxanthine futalosine | unknownCompartment1 | - | WP_102296579.1 | -
6-amino-6-deoxyfutalosine deaminase | H2O + 6-Amino-6-deoxyfutalosine <-> Ammonia + Futalosine | unknownCompartment1 | - | WP_102297714.1 or WP_102297722.1 or WP_102300393.1 or WP_102294544.1 or WP_102296473.1 | -

Genes: WP_017110067.1, WP_102299537.1, WP_017108210.1, WP_065105784.1, WP_102295757.1, WP_017105747.1, WP_165689586.1, WP_102296029.1, WP_017100488.1, WP_102364407.1, WP_017081793.1, WP_009845879.1, WP_102296022.1, WP_017110063.1, WP_009848055.1, WP_004730936.1, WP_010439547.1, WP_102296027.1, WP_102296025.1, WP_102296579.1, WP_102297714.1, WP_102297722.1, WP_102300393.1, WP_102294544.1, WP_102296473.1, WP_017104628.1